One subsystem of Diaphorobacter-nitroreducens (paromita98/RECONSTRUCTION-OF-GENOME-SCALE-METABOLIC-MODEL), a genome-scale metabolic model of Diaphorobacter nitroreducens: 9 reactions and 6 genes.

reaction | equation | compartment | EC | gene rule | PMID
benzoylformate carboxy-lyase (benzaldehyde-forming) | H+ + Benzoylformate -> CO2 + Benzaldehyde | cytosol | 4.1.1.7 | - | -
Benzaldehyde:NAD+ oxidoreductase | H2O + NAD + Benzaldehyde <-> 2 H+ + NADH + Benzoate | cytosol | 1.2.1.29 | NZ_CP016278_1_1146172_1147626 or NZ_CP016278_1_1242317_1243792 or NZ_CP016278_1_2094797_2096215 or NZ_CP016278_1_470305_468872 | -
D-4-Hydroxyphenylglycine:2-oxoglutarate aminotransferase | 2-Oxoglutarate + D-4-Hydroxyphenylglycine <-> L-Glutamate + 4-Hydroxybenzoylformate | cytosol | 2.6.1.72 | - | -
4-Hydroxybenzoylformate carboxy-lyase | H+ + 4-Hydroxybenzoylformate -> CO2 + p-Hydroxybenzaldehyde | cytosol | 4.1.1.7 | - | -
4-hydroxybenzaldehyde:NAD+ oxidoreductase | H2O + NAD + p-Hydroxybenzaldehyde <-> 2 H+ + NADH + 4-Hydroxybenzoate | cytosol | 1.2.1.28 | NZ_CP016278_1_1242317_1243792 or NZ_CP016278_1_2094797_2096215 or NZ_CP016278_1_470305_468872 or NZ_CP016278_1_747386_745956 | -
p-Methylbenzaldehyde:NADP+ oxidoreductase | H2O + NADP + p-Tolualdehyde <-> 2 H+ + NADPH + Toluate | cytosol | 1.2.1.7 | NZ_CP016278_1_1146172_1147626 or NZ_CP016278_1_1242317_1243792 or NZ_CP016278_1_225511_226860 or NZ_CP016278_1_470305_468872 | -
rxn03934 | H2O + NADP + o-Tolualdehyde <-> 2 H+ + NADPH + o-Toluate | cytosol | 1.2.1.7 | NZ_CP016278_1_1146172_1147626 or NZ_CP016278_1_1242317_1243792 or NZ_CP016278_1_225511_226860 or NZ_CP016278_1_470305_468872 | -
rxn03935 | H2O + NADP + m-Tolualdehyde <-> 2 H+ + NADPH + m-toluate | cytosol | 1.2.1.7 | NZ_CP016278_1_1146172_1147626 or NZ_CP016278_1_1242317_1243792 or NZ_CP016278_1_225511_226860 or NZ_CP016278_1_470305_468872 | -
3-hydroxybenzaldehyde:NAD+ oxidoreductase | H2O + NAD + 3-Hydroxybenzaldehyde <-> 2 H+ + NADH + 3-Hydroxybenzoate | cytosol | 1.2.1.28 | NZ_CP016278_1_1242317_1243792 or NZ_CP016278_1_2094797_2096215 or NZ_CP016278_1_470305_468872 or NZ_CP016278_1_747386_745956 | -

Subsystem: D-phenylglycine degradation